SRR9274967.asm1 (Gibbons-Lab/2021_microbiome_course_data): Membrane Lipid Metabolism
Organism: an organism or community that the file does not name
34 reactions and 4 genes.
The model file names no subsystems; reactions are grouped by the subsystem or pathway that their identifiers have in BiGG, VMH, KEGG or MetaCyc, so a group may be only a fragment of its pathway.

- Acetyl-CoA + Hexanoyl-CoA (n-C6:0CoA) ⇌ 3-Oxooctanoyl-CoA + CoA in the cytosol. Acetyl-CoA C-acyltransferase (hexanoyl-CoA) (r) (EC 2.3.1.9), no gene assigned.
- 3-Oxooctanoyl-CoA + H+ + NADH ⇌ (S)-3-Hydroxyoctanoyl-CoA + NAD+ in the cytosol. 3-hydroxyacyl-CoA dehydrogenase (3-oxooctanoyl-CoA) (EC 1.1.1.211, 1.1.1.35), encoded by k141_16_70.
- (S)-3-Hydroxyoctanoyl-CoA ⇌ H2O + Trans-Oct-2-enoyl-CoA in the cytosol. 3-hydroxyacyl-CoA dehydratase (3-hydroxyoctanoyl-CoA) (EC 4.2.1.17, 4.2.1.74), encoded by k141_16_70.
- FAD + Octanoyl-CoA (n-C8:0CoA) ⇌ FADH2 + Trans-Oct-2-enoyl-CoA in the cytosol. Acyl-CoA dehydrogenase (octanoyl-CoA) (EC 1.3.3.6, 1.3.8.7, 1.3.8.8, 1.3.99.-, 1.3.99.3), no gene assigned.
- (S)-3-Hydroxyoctanoyl-CoA + NAD+ → 3-Oxooctanoyl-CoA + H+ + NADH in the cytosol. 3-hydroxyacyl-CoA dehydrogenase (3-oxooctanoyl-CoA) (EC 1.1.1.211, 1.1.1.35), encoded by k141_16_70.
- Acetyl-CoA + ATP + Bicarbonate → ADP + H+ + Malonyl CoA + Phosphate in the cytosol. Acetyl-CoA carboxylase (EC 6.4.1.2), encoded by k141_51_7 or k141_51_8 or (k141_51_7 and k141_51_8).
- Acyl carrier protein + Malonyl CoA ⇌ CoA + Malonyl-[acyl-carrier protein] in the cytosol. Malonyl-CoA-ACP transacylase (EC 2.3.1.-, 2.3.1.0, 2.3.1.39, 2.3.1.85, 2.3.1.86), encoded by k141_51_6.
- Decanoyl-CoA (n-C10:0CoA) + FAD ⇌ Trans-Dec-2-enoyl-CoA + FADH2 in the cytosol. Acyl-CoA dehydrogenase (decanoyl-CoA) (EC 1.3.99.3), no gene assigned.
- (S)-3-Hydroxydecanoyl-CoA ⇌ Trans-Dec-2-enoyl-CoA + H2O in the cytosol. 3-hydroxyacyl-CoA dehydratase (3-hydroxydecanoyl-CoA) (EC 4.2.1.17, 4.2.1.74), encoded by k141_16_70.
- Tetradecenoyl-CoA (n-C14:1CoA) ⇌ Trans-Tetradec-2-enoyl-CoA in the cytosol. 3-cis-2-trans-enoyl-CoA isomerase (EC 5.3.3.8), encoded by k141_16_70.
- (S)-3-Hydroxytetradecanoyl-CoA ⇌ H2O + Trans-Tetradec-2-enoyl-CoA in the cytosol. 3-hydroxyacyl-CoA dehydratase (3-hydroxytetradecanoyl-CoA) (EC 4.2.1.17, 4.2.1.74), encoded by k141_16_70.
- Hexadecenoyl-CoA (n-C16:1CoA) ⇌ Trans-Hexadec-2-enoyl-CoA in the cytosol. 3-cis-2-trans-enoyl-CoA isomerase (EC 5.3.3.8), encoded by k141_16_70.
- (S)-3-Hydroxyhexadecanoyl-CoA ⇌ H2O + Trans-Hexadec-2-enoyl-CoA in the cytosol. 3-hydroxyacyl-CoA dehydratase (3-hydroxyhexadecanoyl-CoA) (EC 4.2.1.17, 4.2.1.74), encoded by k141_16_70.
- Octadecenoyl-CoA (n-C18:1CoA) ⇌ Trans-Octadec-2-enoyl-CoA in the cytosol. 3-cis-2-trans-enoyl-CoA isomerase (EC 5.3.3.8), encoded by k141_16_70.
- (S)-3-Hydroxyoctadecanoyl-CoA ⇌ H2O + Trans-Octadec-2-enoyl-CoA in the cytosol. 3-hydroxyacyl-CoA dehydratase (3-hydroxyoctadecanoyl-CoA) (EC 4.2.1.134, 4.2.1.17), encoded by k141_16_70.
- 3-Ocopentanoyl-CoA + H+ + NADH ⇌ 3-Hydroxypentoyl-CoA + NAD+ in the cytosol. 3-hydroxyacyl-CoA dehydrogenase (3-hydroxyacyl-CoA dehydrogenase (3-oxovaleryl-CoA)), encoded by k141_16_70.
- 3-Hydroxypentoyl-CoA ⇌ H2O + Pent-2-enoyl-CoA in the cytosol. 3-hydroxyacyl-CoA dehydratase (3-hydroxypentanoyl-CoA), encoded by k141_16_70.
- (S)-3-Hydroxybutanoyl-CoA ⇌ Crotonoyl-CoA + H2O in the cytosol. 3-hydroxyacyl-CoA dehydratase (3-hydroxybutanoyl-CoA) (EC 4.2.1.150, 4.2.1.17, 4.2.1.55), encoded by k141_16_70.
- (S)-3-Hydroxyhexanoyl-CoA ⇌ H2O + Trans-Hex-2-enoyl-CoA in the cytosol. 3-hydroxyacyl-CoA dehydratase (3-hydroxyhexanoyl-CoA) (EC 4.2.1.17, 4.2.1.74), encoded by k141_16_70.
- (S)-3-Hydroxydodecanoyl-CoA ⇌ Trans-Dodec-2-enoyl-CoA + H2O in the cytosol. 3-hydroxyacyl-CoA dehydratase (3-hydroxydodecanoyl-CoA) (EC 4.2.1.17, 4.2.1.74), encoded by k141_16_70.
- Acetoacetyl-CoA + H+ + NADH ⇌ (S)-3-Hydroxybutanoyl-CoA + NAD+ in the cytosol. 3-hydroxyacyl-CoA dehydrogenase (acetoacetyl-CoA) (EC 1.1.1.35), encoded by k141_16_70.
- (S)-3-Hydroxybutanoyl-CoA + NAD+ → Acetoacetyl-CoA + H+ + NADH in the cytosol. 3-hydroxyacyl-CoA dehydrogenase (acetoacetyl-CoA) (EC 1.1.1.35), encoded by k141_16_70.
- 3-Oxohexanoyl-CoA + H+ + NADH ⇌ (S)-3-Hydroxyhexanoyl-CoA + NAD+ in the cytosol. 3-hydroxyacyl-CoA dehydrogenase (3-oxohexanoyl-CoA) (EC 1.1.1.211, 1.1.1.35), encoded by k141_16_70.
- (S)-3-Hydroxyhexanoyl-CoA + NAD+ → 3-Oxohexanoyl-CoA + H+ + NADH in the cytosol. 3-hydroxyacyl-CoA dehydrogenase (3-oxohexanoyl-CoA) (EC 1.1.1.211, 1.1.1.35), encoded by k141_16_70.
- 3-Oxodecanoyl-CoA + H+ + NADH ⇌ (S)-3-Hydroxydecanoyl-CoA + NAD+ in the cytosol. 3-hydroxyacyl-CoA dehydrogenase (3-oxodecanoyl-CoA) (EC 1.1.1.211, 1.1.1.35), encoded by k141_16_70.
- (S)-3-Hydroxydecanoyl-CoA + NAD+ → 3-Oxodecanoyl-CoA + H+ + NADH in the cytosol. 3-hydroxyacyl-CoA dehydrogenase (3-oxodecanoyl-CoA) (EC 1.1.1.211, 1.1.1.35), encoded by k141_16_70.
- 3-Oxododecanoyl-CoA + H+ + NADH ⇌ (S)-3-Hydroxydodecanoyl-CoA + NAD+ in the cytosol. 3-hydroxyacyl-CoA dehydrogenase (3-oxododecanoyl-CoA) (EC 1.1.1.211, 1.1.1.35), encoded by k141_16_70.
- (S)-3-Hydroxydodecanoyl-CoA + NAD+ → 3-Oxododecanoyl-CoA + H+ + NADH in the cytosol. 3-hydroxyacyl-CoA dehydrogenase (3-oxododecanoyl-CoA) (EC 1.1.1.211, 1.1.1.35), encoded by k141_16_70.
- 3-Oxotetradecanoyl-CoA + H+ + NADH ⇌ (S)-3-Hydroxytetradecanoyl-CoA + NAD+ in the cytosol. 3-hydroxyacyl-CoA dehydrogenase (3-oxotetradecanoyl-CoA) (EC 1.1.1.211, 1.1.1.35), encoded by k141_16_70.
- (S)-3-Hydroxytetradecanoyl-CoA + NAD+ → 3-Oxotetradecanoyl-CoA + H+ + NADH in the cytosol. 3-hydroxyacyl-CoA dehydrogenase (3-oxotetradecanoyl-CoA) (EC 1.1.1.211, 1.1.1.35), encoded by k141_16_70.
- 3-Oxohexadecanoyl-CoA + H+ + NADH ⇌ (S)-3-Hydroxyhexadecanoyl-CoA + NAD+ in the cytosol. 3-hydroxyacyl-CoA dehydrogenase (3-oxohexadecanoyl-CoA) (EC 1.1.1.211, 1.1.1.35), encoded by k141_16_70.
- (S)-3-Hydroxyhexadecanoyl-CoA + NAD+ → 3-Oxohexadecanoyl-CoA + H+ + NADH in the cytosol. 3-hydroxyacyl-CoA dehydrogenase (3-oxohexadecanoyl-CoA) (EC 1.1.1.211, 1.1.1.35), encoded by k141_16_70.
- 3-Oxooctadecanoyl-CoA + H+ + NADH ⇌ (S)-3-Hydroxyoctadecanoyl-CoA + NAD+ in the cytosol. 3-hydroxyacyl-CoA dehydrogenase (3-oxooctadecanoyl-CoA), peroxisomal (EC 1.1.1.35), encoded by k141_16_70.
- (S)-3-Hydroxyoctadecanoyl-CoA + NAD+ → 3-Oxooctadecanoyl-CoA + H+ + NADH in the cytosol. 3-hydroxyacyl-CoA dehydrogenase (3-oxooctadecanoyl-CoA) (EC 1.1.1.35), encoded by k141_16_70.